mergedModel (LewisLabUCSD/celegans_reconciliation): Transport Mitochondrial
Organism: Caenorhabditis elegans
4 reactions and 7 genes.

reaction | equation | compartment | EC | gene rule | PMID
R_PIt2m: phosphate transporter, mitochondrial | Phosphate [cytosol] + H+ [cytosol] ⇌ Phosphate [mitochondrion] + H+ [mitochondrion] | several | - | (F01G4.6 [WBGene00008505]) or (T05F1.8 [WBGene00011493]) or (C33F10.12 [WBGene00016358]) or (C14C10.1 [WBGene00007584]) or (T10F2.2 [WBGene00020422]) or (ND) | -
R_ORNt4m: ornithine mitochondrial transport exchange with citruline | L-citrulline [cytosol] + H+ [cytosol] + Ornithine [mitochondrion] ⇌ H+ [mitochondrion] + Ornithine [cytosol] + L-citrulline [mitochondrion] | several | - | T10F2.2 [WBGene00020422] | -
R_CITRtm: citrulline mitochondrial transport via proton antiport | L-citrulline [mitochondrion] ⇌ L-citrulline [cytosol] | several | - | T10F2.2 [WBGene00020422] | -
R_r2408: Mitochondrial Carrier (MC) TCDB:2.A.29.19.1 | H+ [cytosol] + Ornithine [cytosol] + L-histidine [mitochondrion] → H+ [mitochondrion] + Ornithine [mitochondrion] + L-histidine [cytosol] | several | - | misc-1 [WBGene00015186] | -